A KEGG organism pathway
Organism: Anseongella ginsenosidimutans (Prokaryotes > Bacteria > Bacteroidota > Anseongella) (part 1 of 2)
The steps and any description are KEGG's general ones. This genome's genes are matched to them by orthology.

Reaction sequence 1:
(1) D-Fructose 6-phosphate + D-Glyceraldehyde 3-phosphate <=> D-Erythrose 4-phosphate + D-Xylulose 5-phosphate (R01067, EC 2.2.1.1). Catalysed by transketolase: FRZ59_00705, FRZ59_00710.
(2) D-Erythrose 4-phosphate + D-Fructose 6-phosphate <=> Sedoheptulose 7-phosphate + D-Glyceraldehyde 3-phosphate. Sedoheptulose 7-phosphate + D-Glyceraldehyde 3-phosphate <=> D-Erythrose 4-phosphate + D-Fructose 6-phosphate (R08575, EC 2.2.1.2). Catalysed by transaldolase: fsa (FRZ59_16000).
(3) Sedoheptulose 7-phosphate + D-Glyceraldehyde 3-phosphate <=> D-Ribose 5-phosphate + D-Xylulose 5-phosphate (R01641, EC 2.2.1.1). Catalysed by transketolase: FRZ59_00705, FRZ59_00710.
(4) D-Xylulose 5-phosphate <=> D-Ribulose 5-phosphate. D-Ribulose 5-phosphate <=> D-Xylulose 5-phosphate (R01529, EC 5.1.3.1). Catalysed by ribulose-phosphate 3-epimerase: FRZ59_14930.
(5) D-Ribulose 5-phosphate <=> D-Ribose 5-phosphate. D-Ribose 5-phosphate <=> D-Ribulose 5-phosphate (R01056, EC 5.3.1.6). Catalysed by ribose 5-phosphate isomerase B: rpiB (FRZ59_07365).

Reaction sequence 2:
(1) D-Galacturonate <=> D-Tagaturonate (R01983, EC 5.3.1.12). Catalysed by glucuronate isomerase: uxaC (FRZ59_07810), uxaC (FRZ59_16475).
(2) D-Tagaturonate <=> D-Altronate. D-Altronate + NAD+ <=> D-Tagaturonate + NADH + H+ (R02555, EC 1.1.1.58). Catalysed by tagaturonate reductase: FRZ59_07815.
(3) D-Altronate <=> 2-Dehydro-3-deoxy-D-gluconate. D-Altronate <=> 2-Dehydro-3-deoxy-D-gluconate + H2O (R01540, EC 4.2.1.7). Catalysed by altronate hydrolase: FRZ59_07580.
(4) 2-Dehydro-3-deoxy-D-gluconate <=> 2-Dehydro-3-deoxy-6-phospho-D-gluconate. ATP + 2-Dehydro-3-deoxy-D-gluconate <=> ADP + 2-Dehydro-3-deoxy-6-phospho-D-gluconate (R01541, EC 2.7.1.45). Catalysed by 2-dehydro-3-deoxygluconokinase: FRZ59_07805.
(5) 2-Dehydro-3-deoxy-6-phospho-D-gluconate <=> Pyruvate + D-Glyceraldehyde 3-phosphate. 2-Dehydro-3-deoxy-6-phospho-D-gluconate <=> D-Glyceraldehyde 3-phosphate + Pyruvate (R05605, EC 4.1.2.14). Catalysed by 2-dehydro-3-deoxyphosphogluconate aldolase / (4S)-4-hydroxy-2-oxoglutarate aldolase: FRZ59_07800.

Reaction sequence 3:
(1) Phosphoenolpyruvate + CO2 <=> Oxaloacetate. Orthophosphate + Oxaloacetate <=> H2O + Phosphoenolpyruvate + CO2 (R00345, EC 4.1.1.31). Catalysed by phosphoenolpyruvate carboxylase: FRZ59_16050.
(2) Oxaloacetate <=> (S)-Malate. (S)-Malate + NAD+ <=> Oxaloacetate + NADH + H+ (R00342, EC 1.1.1.37). Catalysed by malate dehydrogenase: mdh (FRZ59_08380).

Reaction sequence 4 (genes listed for only part of it):
(1) CO2 + D-Ribulose 1,5-bisphosphate <=> 3-Phospho-D-glycerate. Reaction R00024. No gene is listed for this step.
(2) 3-Phospho-D-glycerate <=> 3-Phospho-D-glyceroyl phosphate. ATP + 3-Phospho-D-glycerate <=> ADP + 3-Phospho-D-glyceroyl phosphate (R01512, EC 2.7.2.3). Catalysed by phosphoglycerate kinase: FRZ59_11075.
(3) 3-Phospho-D-glyceroyl phosphate <=> D-Glyceraldehyde 3-phosphate. D-Glyceraldehyde 3-phosphate + Orthophosphate + NAD+ <=> 3-Phospho-D-glyceroyl phosphate + NADH + H+ (R01061, EC 1.2.1.12). Catalysed by glyceraldehyde 3-phosphate dehydrogenase (phosphorylating): gap (FRZ59_00340), gap (FRZ59_11070).
(4) D-Glyceraldehyde 3-phosphate <=> Glycerone phosphate (R01015, EC 5.3.1.1). Catalysed by triosephosphate isomerase (TIM): FRZ59_10375.
(5) D-Glyceraldehyde 3-phosphate + Glycerone phosphate <=> D-Fructose 1,6-bisphosphate. D-Fructose 1,6-bisphosphate <=> Glycerone phosphate + D-Glyceraldehyde 3-phosphate (R01068, EC 4.1.2.13). Catalysed by fructose-bisphosphate aldolase, class II: fbaA (FRZ59_13140); fructose-bisphosphate aldolase, class I: FRZ59_13150.
(6) D-Fructose 1,6-bisphosphate <=> D-Fructose 6-phosphate. D-Fructose 1,6-bisphosphate + H2O <=> D-Fructose 6-phosphate + Orthophosphate (R00762, EC 3.1.3.11). Catalysed by fructose-1,6-bisphosphatase I: FRZ59_15815.
(7) D-Fructose 6-phosphate + D-Glyceraldehyde 3-phosphate <=> D-Erythrose 4-phosphate + D-Xylulose 5-phosphate. Reaction R01067 (FRZ59_00705, FRZ59_00710), as in step 1 of reaction sequence 1.
(8) D-Erythrose 4-phosphate + Glycerone phosphate <=> Sedoheptulose 1,7-bisphosphate. Sedoheptulose 1,7-bisphosphate <=> Glycerone phosphate + D-Erythrose 4-phosphate (R01829, EC 4.1.2.13). Catalysed by fructose-bisphosphate aldolase, class II: fbaA; fructose-bisphosphate aldolase, class I: FRZ59_13150.
(9) From the product of step 7: D-Erythrose 4-phosphate + D-Fructose 6-phosphate <=> Sedoheptulose 7-phosphate + D-Glyceraldehyde 3-phosphate. Reaction R08575 (fsa), as in step 2 of reaction sequence 1.
(10) From the product of step 8: Sedoheptulose 1,7-bisphosphate <=> Sedoheptulose 7-phosphate. Reaction R01845. No gene is listed for this step.
(11) Sedoheptulose 7-phosphate + D-Glyceraldehyde 3-phosphate <=> D-Ribose 5-phosphate + D-Xylulose 5-phosphate. Reaction R01641 (FRZ59_00705, FRZ59_00710), as in step 3 of reaction sequence 1.
(12) D-Ribose 5-phosphate <=> D-Ribulose 5-phosphate. Reaction R01056 (rpiB), as in step 5 of reaction sequence 1.
(13) From the product of step 11: D-Xylulose 5-phosphate <=> D-Ribulose 5-phosphate. Reaction R01529 (FRZ59_14930), as in step 4 of reaction sequence 1.
(14) D-Ribulose 5-phosphate <=> D-Ribulose 1,5-bisphosphate. Reaction R01523. No gene is listed for this step.

Reaction sequence 5 (genes listed for only part of it):
(1) Acetyl-CoA <=> Pyruvate. Reaction R01196 or R10866. No gene is listed for this step.
(2) Pyruvate <=> Phosphoenolpyruvate. Reaction R00199 or R00206. No gene is listed for this step.
(3) Phosphoenolpyruvate <=> Oxaloacetate. Reaction R00345 (FRZ59_16050), as in step 1 of reaction sequence 3.
Alternative to steps 2-3: Pyruvate <=> Oxaloacetate. ATP + Pyruvate + HCO3- <=> ADP + Orthophosphate + Oxaloacetate (R00344, EC 6.4.1.1). Catalysed by pyruvate carboxylase subunit A: accC (FRZ59_10600).
(4) Oxaloacetate <=> (S)-Malate. Reaction R00342 (mdh), as in step 2 of reaction sequence 3.
(5) (S)-Malate <=> Fumarate. (S)-Malate <=> Fumarate + H2O (R01082, EC 4.2.1.2). Catalysed by fumarate hydratase, class II: fumC (FRZ59_05135).
(6) Fumarate <=> Succinate. Quinone + Succinate <=> Hydroquinone + Fumarate (R02164, EC 1.3.5.1). Catalysed by succinate dehydrogenase flavoprotein subunit: FRZ59_03545; succinate dehydrogenase iron-sulfur subunit: FRZ59_03540; succinate dehydrogenase cytochrome b subunit: FRZ59_03550.
(7) Succinate <=> Succinyl-CoA. ATP + Succinate + CoA <=> ADP + Orthophosphate + Succinyl-CoA (R00405, EC 6.2.1.5). Catalysed by succinyl-CoA synthetase alpha subunit: sucD (FRZ59_17510); succinyl-CoA synthetase beta subunit: sucC (FRZ59_13300).
(8) Succinyl-CoA <=> 2-Oxoglutarate. Reaction R01197. No gene is listed for this step.
(9) 2-Oxoglutarate <=> Isocitrate. Isocitrate + NADP+ <=> 2-Oxoglutarate + CO2 + NADPH + H+ (R00267, EC 1.1.1.42). Catalysed by isocitrate dehydrogenase: FRZ59_17415.
(10) Isocitrate <=> cis-Aconitate. Isocitrate <=> cis-Aconitate + H2O (R01900, EC 4.2.1.3). Catalysed by aconitate hydratase: FRZ59_09960, FRZ59_16410.
(11) cis-Aconitate <=> Citrate. Citrate <=> cis-Aconitate + H2O (R01325, EC 4.2.1.3). Catalysed by aconitate hydratase: FRZ59_09960, FRZ59_16410.
(12) Citrate <=> (3S)-Citryl-CoA. Reaction R01322. No gene is listed for this step.
(13) (3S)-Citryl-CoA <=> Oxaloacetate + Acetyl-CoA. Reaction R00354. No gene is listed for this step.

Reaction sequence 6 (genes listed for only part of it):
(1) beta-D-Glucose 6-phosphate <=> D-Glucono-1,5-lactone 6-phosphate. Reaction R02736 or R10907. No gene is listed for this step.
(2) D-Glucono-1,5-lactone 6-phosphate <=> 6-Phospho-D-gluconate. D-Glucono-1,5-lactone 6-phosphate + H2O <=> 6-Phospho-D-gluconate (R02035, EC 3.1.1.31). Catalysed by 6-phosphogluconolactonase: FRZ59_12870.
(3) 6-Phospho-D-gluconate <=> D-Ribulose 5-phosphate. Reaction R01528 or R10221. No gene is listed for this step.
(4) D-Ribulose 5-phosphate <=> D-Xylulose 5-phosphate. Reaction R01529 (FRZ59_14930), as in step 4 of reaction sequence 1.
(5) From the product of step 3: D-Ribulose 5-phosphate <=> D-Ribose 5-phosphate. Reaction R01056 (rpiB), as in step 5 of reaction sequence 1.
(6) D-Ribose 5-phosphate + D-Xylulose 5-phosphate <=> Sedoheptulose 7-phosphate + D-Glyceraldehyde 3-phosphate. Reaction R01641 (FRZ59_00705, FRZ59_00710), as in step 3 of reaction sequence 1.
(7) Sedoheptulose 7-phosphate + D-Glyceraldehyde 3-phosphate <=> D-Erythrose 4-phosphate + D-Fructose 6-phosphate. Reaction R08575 (fsa), as in step 2 of reaction sequence 1.
(8) D-Erythrose 4-phosphate + D-Xylulose 5-phosphate <=> D-Fructose 6-phosphate + D-Glyceraldehyde 3-phosphate. Reaction R01067 (FRZ59_00705, FRZ59_00710), as in step 1 of reaction sequence 1.
(9) D-Fructose 6-phosphate <=> alpha-D-Glucose 6-phosphate. alpha-D-Glucose 6-phosphate <=> D-Fructose 6-phosphate (R13199, EC 5.3.1.9). Catalysed by glucose/mannose-6-phosphate isomerase: FRZ59_07000.
(10) alpha-D-Glucose 6-phosphate <=> beta-D-Glucose 6-phosphate (R02739, EC 5.3.1.9). Catalysed by glucose/mannose-6-phosphate isomerase: FRZ59_07000.

Reaction sequence 7 (genes listed for only part of it):
(1) Glycine <=> L-Serine. 5,10-Methylenetetrahydrofolate + Glycine + H2O <=> Tetrahydrofolate + L-Serine (R00945, EC 2.1.2.1). Catalysed by glycine hydroxymethyltransferase: FRZ59_08145.
(2) L-Serine <=> Hydroxypyruvate. Reaction R00588. No gene is listed for this step.
(3) Hydroxypyruvate <=> D-Glycerate. D-Glycerate + NAD+ <=> Hydroxypyruvate + NADH + H+ (R01388, EC 1.1.1.29). Catalysed by glycerate dehydrogenase: FRZ59_17485.
(4) D-Glycerate <=> 2-Phospho-D-glycerate. D-Glycerate + ATP <=> 2-Phospho-D-glycerate + ADP (R08572, EC 2.7.1.165). Catalysed by glycerate 2-kinase: FRZ59_05355.
(5) 2-Phospho-D-glycerate <=> Phosphoenolpyruvate. 2-Phospho-D-glycerate <=> Phosphoenolpyruvate + H2O (R00658, EC 4.2.1.11). Catalysed by enolase 1/2/3: FRZ59_17445.
(6) Phosphoenolpyruvate <=> Oxaloacetate. Reaction R00345 (FRZ59_16050), as in step 1 of reaction sequence 3.
(7) Oxaloacetate <=> (S)-Malate. Reaction R00342 (mdh), as in step 2 of reaction sequence 3.
(8) (S)-Malate <=> L-Malyl-CoA. Reaction R01256. No gene is listed for this step.
(9) L-Malyl-CoA <=> Glyoxylate. Reaction R00473. No gene is listed for this step.
(10) Glyoxylate <=> Glycine. Reaction R00588. No gene is listed for this step.

Reaction sequence 8:
(1) Sulfate <=> Adenylyl sulfate. ATP + Sulfate <=> Diphosphate + Adenylyl sulfate (R00529, EC 2.7.7.4). Catalysed by sulfate adenylyltransferase subunit 2: cysD (FRZ59_07335).
(2) Adenylyl sulfate <=> 3'-Phosphoadenylyl sulfate. ATP + Adenylyl sulfate <=> ADP + 3'-Phosphoadenylyl sulfate (R00509, EC 2.7.1.25). Catalysed by adenylylsulfate kinase: cysC (FRZ59_07330).
(3) 3'-Phosphoadenylyl sulfate <=> Sulfite. Thioredoxin + 3'-Phosphoadenylyl sulfate <=> Thioredoxin disulfide + Sulfite + Adenosine 3',5'-bisphosphate (R02021, EC 1.8.4.8). Catalysed by phosphoadenosine phosphosulfate reductase: FRZ59_17140.
(4) Sulfite <=> Hydrogen sulfide. Hydrogen sulfide + 6 Oxidized ferredoxin + 3 H2O <=> Sulfite + 6 Reduced ferredoxin + 6 H+ (R00859, EC 1.8.7.1). Catalysed by sulfite reductase (ferredoxin): FRZ59_17155.

Reaction sequence 9 (genes listed for only part of it):
(1) D-Ribulose 5-phosphate + Formaldehyde <=> D-arabino-Hex-3-ulose 6-phosphate (R05338, EC 4.1.2.43). Catalysed by 3-hexulose-6-phosphate synthase: FRZ59_01495.
(2) D-arabino-Hex-3-ulose 6-phosphate <=> D-Fructose 6-phosphate. Reaction R05339. No gene is listed for this step.
(3) D-Fructose 6-phosphate <=> D-Fructose 1,6-bisphosphate. ATP + D-Fructose 6-phosphate <=> ADP + D-Fructose 1,6-bisphosphate (R00756, EC 2.7.1.11). Catalysed by 6-phosphofructokinase 1: pfkA (FRZ59_00335), pfkA (FRZ59_06695).
(4) D-Fructose 1,6-bisphosphate <=> D-Glyceraldehyde 3-phosphate. Reaction R01068 (fbaA, FRZ59_13150), as in step 5 of reaction sequence 4.

Further reactions:
Acetyl-CoA <=> Malonyl-CoA. ATP + Acetyl-CoA + HCO3- <=> ADP + Orthophosphate + Malonyl-CoA (R00742, EC 6.4.1.2). Catalysed by acetyl-CoA carboxylase, biotin carboxylase subunit: accC (FRZ59_07375); acetyl-CoA carboxylase carboxyl transferase subunit alpha: FRZ59_09115; acetyl-CoA carboxylase carboxyl transferase subunit beta: FRZ59_13145; acetyl-CoA carboxylase biotin carboxyl carrier protein: accB (FRZ59_07380).
Propanoyl-CoA <=> (S)-Methylmalonyl-CoA. ATP + Propanoyl-CoA + HCO3- <=> ADP + Orthophosphate + (S)-Methylmalonyl-CoA (R01859, EC 6.4.1.3). Catalysed by propionyl-CoA carboxylase beta subunit: FRZ59_09855.
(S)-Methylmalonyl-CoA <=> (R)-Methylmalonyl-CoA. (R)-Methylmalonyl-CoA <=> (S)-Methylmalonyl-CoA (R02765, EC 5.1.99.1). Catalysed by methylmalonyl-CoA/ethylmalonyl-CoA epimerase: mce (FRZ59_10355).
(R)-Methylmalonyl-CoA <=> Succinyl-CoA (R00833, EC 5.4.99.2). Catalysed by methylmalonyl-CoA mutase, N-terminal domain: FRZ59_18175; methylmalonyl-CoA mutase, C-terminal domain: FRZ59_05220.
Acetoacetyl-CoA <=> Acetyl-CoA. 2 Acetyl-CoA <=> CoA + Acetoacetyl-CoA (R00238, EC 2.3.1.16, 2.3.1.9). Catalysed by acetyl-CoA C-acetyltransferase: FRZ59_12020; acetyl-CoA acyltransferase: FRZ59_07870.
Catechol <=> 2-Hydroxymuconate semialdehyde. Catechol + Oxygen <=> 2-Hydroxymuconate semialdehyde (R00816, EC 1.13.11.2). Catalysed by catechol 2,3-dioxygenase: FRZ59_00305.
4-Methylcatechol <=> 2-Hydroxy-5-methyl-cis,cis-muconic semialdehyde. 4-Methylcatechol + Oxygen <=> 2-Hydroxy-5-methyl-cis,cis-muconic semialdehyde (R05295, EC 1.13.11.2). Catalysed by catechol 2,3-dioxygenase: FRZ59_00305.
(2S)-Ethylmalonyl-CoA <=> (2R)-Ethylmalonyl-CoA (R09979, EC 5.1.99.1). Catalysed by methylmalonyl-CoA/ethylmalonyl-CoA epimerase: mce.
Oxaloacetate + Acetyl-CoA <=> Citrate. Citrate + CoA <=> Acetyl-CoA + H2O + Oxaloacetate (R00351, EC 2.3.3.1). Catalysed by citrate synthase: FRZ59_14045.
Isocitrate <=> Oxalosuccinate. Isocitrate + NADP+ <=> Oxalosuccinate + NADPH + H+ (R01899, EC 1.1.1.42). Catalysed by isocitrate dehydrogenase: FRZ59_17415.
Oxalosuccinate <=> 2-Oxoglutarate. Oxalosuccinate <=> 2-Oxoglutarate + CO2 (R00268, EC 1.1.1.42). Catalysed by isocitrate dehydrogenase: FRZ59_17415.
2-Oxoglutarate <=> L-Glutamate. L-Glutamate + NADP+ + H2O <=> 2-Oxoglutarate + Ammonia + NADPH + H+ (R00248, EC 1.4.1.13, 1.4.1.3, 1.4.1.4). Catalysed by glutamate dehydrogenase (NAD(P)+): FRZ59_11190; glutamate dehydrogenase (NADP+): FRZ59_14315; glutamate synthase (NADPH) small chain: FRZ59_01915.
5-Oxopentanoate <=> Glutarate. 5-Oxopentanoate + NAD+ + H2O <=> Glutarate + NADH + H+ (R02401, EC 1.2.1.20). Catalysed by succinate-semialdehyde dehydrogenase / glutarate-semialdehyde dehydrogenase: FRZ59_17705.
Glutaryl-CoA <=> Crotonoyl-CoA. Glutaryl-CoA + Electron-transferring flavoprotein <=> Crotonoyl-CoA + Reduced electron-transferring flavoprotein + CO2 (R02488, EC 1.3.8.6). Catalysed by glutaryl-CoA dehydrogenase: FRZ59_13480.
L-2-Aminoadipate 6-semialdehyde <=> L-2-Aminoadipate (R13037). Catalysed by L-aminoadipate-semialdehyde dehydrogenase: FRZ59_03420.
Phenylacetyl-CoA <=> 2-(1,2-Epoxy-1,2-dihydrophenyl)acetyl-CoA. Phenylacetyl-CoA + Oxygen + NADPH + H+ <=> 2-(1,2-Epoxy-1,2-dihydrophenyl)acetyl-CoA + H2O + NADP+ (R09838, EC 1.14.13.149). Catalysed by ring-1,2-phenylacetyl-CoA epoxidase subunit PaaE: FRZ59_11380.
(3S)-3-Hydroxyadipyl-CoA <=> 3-Oxoadipyl-CoA. (3S)-3-Hydroxyadipyl-CoA + NAD+ <=> 3-Oxoadipyl-CoA + NADH + H+ (R06941, EC 1.1.1.157). Catalysed by 3-hydroxybutyryl-CoA dehydrogenase: FRZ59_11790.
3-Oxoadipyl-CoA <=> Succinyl-CoA. Succinyl-CoA + Acetyl-CoA <=> CoA + 3-Oxoadipyl-CoA (R00829, EC 2.3.1.16). Catalysed by acetyl-CoA acyltransferase: FRZ59_07870.
Coenzyme M 7-mercaptoheptanoylthreonine-phosphate heterodisulfide <=> Coenzyme B + Coenzyme M. Coenzyme M 7-mercaptoheptanoylthreonine-phosphate heterodisulfide + Dihydromethanophenazine <=> Coenzyme B + Coenzyme M + Methanophenazine (R04540, EC 1.8.98.1). Catalysed by heterodisulfide reductase subunit D: FRZ59_17375.
Acetate <=> Acetyl-CoA. ATP + Acetate + CoA <=> AMP + Diphosphate + Acetyl-CoA (R00235, EC 6.2.1.1). Catalysed by acetyl-CoA synthetase: acs (FRZ59_09365).
10-Formyltetrahydrofolate <=> 5,10-Methenyltetrahydrofolate. 5,10-Methenyltetrahydrofolate + H2O <=> 10-Formyltetrahydrofolate + H+ (R01655, EC 3.5.4.9). Catalysed by methylenetetrahydrofolate dehydrogenase (NADP+) / methenyltetrahydrofolate cyclohydrolase: FRZ59_13545.
5,10-Methenyltetrahydrofolate <=> 5,10-Methylenetetrahydrofolate. 5,10-Methylenetetrahydrofolate + NADP+ <=> 5,10-Methenyltetrahydrofolate + NADPH (R01220, EC 1.5.1.5). Catalysed by methylenetetrahydrofolate dehydrogenase (NADP+) / methenyltetrahydrofolate cyclohydrolase: FRZ59_13545.
5,10-Methylenetetrahydrofolate <=> 5-Methyltetrahydrofolate. 5-Methyltetrahydrofolate + NAD+ <=> 5,10-Methylenetetrahydrofolate + NADH + H+ (R07168, EC 1.5.1.54). Catalysed by methylenetetrahydrofolate reductase (NADH): metF (FRZ59_07650).
(2R)-O-Phospho-3-sulfolactate <=> (2R)-3-Sulfolactate. (2R)-O-Phospho-3-sulfolactate + H2O <=> (2R)-3-Sulfolactate + Orthophosphate (R05789, EC 3.1.3.71). Catalysed by 2-phosphosulfolactate phosphatase: FRZ59_07625.
(2R)-3-Sulfolactate <=> 3-Sulfopyruvate. (2R)-3-Sulfolactate + NAD+ <=> 3-Sulfopyruvate + NADH + H+ (R07136, EC 1.1.1.37). Catalysed by malate dehydrogenase: mdh.
L-Aspartate <=> 4-Phospho-L-aspartate. ATP + L-Aspartate <=> ADP + 4-Phospho-L-aspartate (R00480, EC 2.7.2.4). Catalysed by aspartate kinase: FRZ59_13500; bifunctional aspartokinase / homoserine dehydrogenase 1: thrA (FRZ59_07885).
4-Phospho-L-aspartate <=> L-Aspartate 4-semialdehyde. L-Aspartate 4-semialdehyde + Orthophosphate + NADP+ <=> 4-Phospho-L-aspartate + NADPH + H+ (R02291, EC 1.2.1.11). Catalysed by aspartate-semialdehyde dehydrogenase: FRZ59_09170.
L-Xylulose 5-phosphate <=> L-Ribulose 5-phosphate. L-Ribulose 5-phosphate <=> L-Xylulose 5-phosphate (R03244, EC 5.1.3.22). Catalysed by L-ribulose-5-phosphate 3-epimerase: FRZ59_01040.
(S)-Malate <=> Pyruvate + CO2. (S)-Malate + NADP+ <=> Pyruvate + CO2 + NADPH + H+ (R00216, EC 1.1.1.40). Catalysed by malate dehydrogenase (oxaloacetate-decarboxylating)(NADP+): FRZ59_00780.
Nitrite <=> Ammonia. Ammonia + 3 NAD+ + 2 H2O <=> Nitrite + 3 NADH + 3 H+ (R00787, EC 1.7.1.15). Catalysed by nitrite reductase (NADH) large subunit: nirB (FRZ59_01585); nitrite reductase (NADH) small subunit: nirD (FRZ59_01590).
Thiosulfate <=> Tetrathionate. 2 Thiosulfate + Decylubiquinone <=> Tetrathionate + Decylubiquinol (R07177, EC 1.8.5.2). Catalysed by thiosulfate dehydrogenase (quinone) large subunit: FRZ59_09480.
Glycolate <=> Glyoxylate. Glycolate + NAD+ <=> Glyoxylate + NADH + H+ (R00717, EC 1.1.1.29). Catalysed by glycerate dehydrogenase: FRZ59_17485.
Pyruvate <=> Phosphoenolpyruvate. ATP + Pyruvate <=> ADP + Phosphoenolpyruvate (R00200, EC 2.7.1.40). Catalysed by pyruvate kinase: pyk (FRZ59_06585).

The pathway described above: Microbial metabolism in diverse environments - Anseongella ginsenosidimutans
KEGG pathway agd01120
Class: Pathway map
